Cardiolipin Biosynthesis CL(22:5(7Z,10Z,13Z,16Z,19Z)/22:5(4Z,7Z,10Z,13Z,16Z)/22:6(4Z,7Z,10Z,13Z,16Z,19Z)/22:6(4Z,7Z,10Z,13Z,16Z,19Z)) (SMP0095602, PW096623)

Organism: Rattus norvegicus
Category: Metabolic

Steps
1. NADH + Dihydroxyacetone phosphate + Hydrogen Ion => NAD + Glycerol 3-phosphate; enzyme: Glycerol-3-phosphate dehydrogenase [NAD(+)], cytoplasmic (Gpd1l)
2. Clupanodonoyl-CoA + Glycerol 3-phosphate => Coenzyme A + LPA(22:5(7Z,10Z,13Z,16Z,19Z)/0:0); enzyme: Glycerol-3-phosphate acyltransferase 2, mitochondrial (Gpat2)
3. Osbondoyl-CoA + LPA(22:5(7Z,10Z,13Z,16Z,19Z)/0:0) => Coenzyme A + PA(22:5(7Z,10Z,13Z,16Z,19Z)/22:5(4Z,7Z,10Z,13Z,16Z)); enzyme: 1-acylglycerol-3-phosphate O-acyltransferase 1
4. Transport: PA(22:5(7Z,10Z,13Z,16Z,19Z)/22:5(4Z,7Z,10Z,13Z,16Z)) [Mitochondrial Outer Membrane] => PA(22:5(7Z,10Z,13Z,16Z,19Z)/22:5(4Z,7Z,10Z,13Z,16Z)) [Mitochondrial Inner Membrane]
5. Cytidine triphosphate + PA(22:5(7Z,10Z,13Z,16Z,19Z)/22:5(4Z,7Z,10Z,13Z,16Z)) => CDP-DG(22:5(7Z,10Z,13Z,16Z,19Z)/22:5(4Z,7Z,10Z,13Z,16Z)) + Pyrophosphate; enzyme: Phosphatidate cytidylyltransferase (Cds2); EC 2.7.7.41
6. CDP-DG(22:5(7Z,10Z,13Z,16Z,19Z)/22:5(4Z,7Z,10Z,13Z,16Z)) + Glycerol 3-phosphate => Cytidine monophosphate + PGP(22:5(7Z,10Z,13Z,16Z,19Z)/22:5(4Z,7Z,10Z,13Z,16Z)); enzyme: CDP-diacylglycerol--glycerol-3-phosphate 3-phosphatidyltransferase (Pgs1); EC 2.7.8.5
7. Water + PGP(22:5(7Z,10Z,13Z,16Z,19Z)/22:5(4Z,7Z,10Z,13Z,16Z)) => PG(22:5(7Z,10Z,13Z,16Z,19Z)/22:5(4Z,7Z,10Z,13Z,16Z)) + Phosphate; enzyme: Phosphatidylglycerophosphatase and protein-tyrosine phosphatase 1 (Ptpmt1)
8. PG(22:5(7Z,10Z,13Z,16Z,19Z)/22:5(4Z,7Z,10Z,13Z,16Z)) + CDP-DG(22:6(4Z,7Z,10Z,13Z,16Z,19Z)/22:6(4Z,7Z,10Z,13Z,16Z,19Z)) => Cytidine monophosphate + CL(22:5(7Z,10Z,13Z,16Z,19Z)/22:5(4Z,7Z,10Z,13Z,16Z)/22:6(4Z,7Z,10Z,13Z,16Z,19Z)/22:6(4Z,7Z,10Z,13Z,16Z,19Z)); enzyme: Cardiolipin synthase (CMP-forming) (Crls1)

Linked pathways
Glycolysis via Dihydroxyacetone phosphate

Proteins
Phosphatidate cytidylyltransferase (Cds2, G3V8W2); Phosphatidylglycerophosphatase and protein-tyrosine phosphatase 1 (Ptpmt1, G3V7B6); CDP-diacylglycerol--glycerol-3-phosphate 3-phosphatidyltransferase (Pgs1, D4A5W8); Cardiolipin synthase (CMP-forming) (Crls1, Q5U2V5); Glycerol-3-phosphate dehydrogenase [NAD(+)] (Gpd1l, D3ZAP9); Glycerol-3-phosphate acyltransferase 2, mitochondrial (Gpat2, D3ZI76); 1-acylglycerol-3-phosphate O-acyltransferase 1

Metabolites
CDP-DG(22:5(7Z,10Z,13Z,16Z,19Z)/22:5(4Z,7Z,10Z,13Z,16Z)); CDP-DG(22:6(4Z,7Z,10Z,13Z,16Z,19Z)/22:6(4Z,7Z,10Z,13Z,16Z,19Z)); CL(22:5(7Z,10Z,13Z,16Z,19Z)/22:5(4Z,7Z,10Z,13Z,16Z)/22:6(4Z,7Z,10Z,13Z,16Z,19Z)/22:6(4Z,7Z,10Z,13Z,16Z,19Z)); Clupanodonoyl-CoA; Coenzyme A; Cytidine monophosphate; Cytidine triphosphate; Dihydroxyacetone phosphate; Glycerol 3-phosphate; Hydrogen Ion; LPA(22:5(7Z,10Z,13Z,16Z,19Z)/0:0); NAD; NADH; Osbondoyl-CoA; PA(22:5(7Z,10Z,13Z,16Z,19Z)/22:5(4Z,7Z,10Z,13Z,16Z)); PG(22:5(7Z,10Z,13Z,16Z,19Z)/22:5(4Z,7Z,10Z,13Z,16Z)); PGP(22:5(7Z,10Z,13Z,16Z,19Z)/22:5(4Z,7Z,10Z,13Z,16Z)); Phosphate; Pyrophosphate; Water

Summary
Cardiolipin (CL) is an important component of the inner mitochondrial membrane where it constitutes about 20% of the total lipid composition. It is essential for the optimal function of numerous enzymes that are involved in mitochondrial energy metabolism (Wikipedia). Cardiolipin biosynthesis occurs mainly in the mitochondria, but there also exists an alternative synthesis route for CDP-diacylglycerol that takes place in the endoplasmic reticulum. This second route may supplement this pathway. All membrane-localized enzymes are coloured dark green in the image. First, dihydroxyacetone phosphate (or glycerone phosphate) from glycolysis is used by the cytosolic enzyme glycerol-3-phosphate dehydrogenase [NAD(+)] to synthesize sn-glycerol 3-phosphate. Second, the mitochondrial outer membrane enzyme glycerol-3-phosphate acyltransferase esterifies an acyl-group to the sn-1 position of sn-glycerol 3-phosphate to form 1-acyl-sn-glycerol 3-phosphate (lysophosphatidic acid or LPA). Third, the enzyme 1-acyl-sn-glycerol-3-phosphate acyltransferase converts LPA into phosphatidic acid (PA or 1,2-diacyl-sn-glycerol 3-phosphate) by esterifying an acyl-group to the sn-2 position of the glycerol backbone. PA is then transferred to the inner mitochondrial membrane to continue cardiolipin synthesis. Fourth, magnesium-dependent phosphatidate cytidylyltransferase catalyzes the conversion of PA into CDP-diacylglycerol. Fifth, CDP-diacylglycerol--glycerol-3-phosphate 3-phosphatidyltransferase synthesizes phosphatidylglycerophosphate (PGP). Sixth, phosphatidylglycerophosphatase and protein-tyrosine phosphatase dephosphorylates PGP to form phosphatidylglycerol (PG). Last, cardiolipin synthase catalyzes the synthesis of cardiolipin by transferring a phosphatidyl group from a second CDP-diacylglycerol to PG. It requires a divalent metal cation cofactor.